CoA synthesis in Streptococcus pneumoniae TIGR4
Subsystem of AGORA2 Streptococcus pneumoniae TIGR4, a genome-scale metabolic model of Streptococcus pneumoniae TIGR4, version 2.01. It holds 9 reactions and 11 genes.

1. acyl-carrier protein synthase, EC 2.7.8.7
   apoprotein + CoA => acyl carrier protein + H+ + adenosine 3,5-bismonophosphate(4-)  (cytosol)
   Genes: SP_RS08400

2. 2 dehydropantoate 2 reductase, EC 1.1.1.169
   2-Dehydropantoate + H+ + NADPH <=> NADP+ + (R)-Pantoate  (cytosol)
   Genes: SP_RS02200

3. Pantothenate Kinase, EC 2.7.1.33
   ATP + (R)-Pantothenate => D-4-Phosphopantothenate + ADP + H+  (cytosol)
   Genes: 170187.11.875_7.peg

4. Phosphopantothenate-Cysteine Ligase, EC 6.3.2.-, 6.3.2.5
   D-4-Phosphopantothenate + ATP + L-cysteine => N-((R)-4-Phosphopantothenoyl)-L-cysteine + AMP + H+ + Diphosphate  (cytosol)
   Genes: SP_RS06030 or SP_RS00840

5. Phosphopantothenoylcysteine Decarboxylase, EC 4.1.1.36
   N-((R)-4-Phosphopantothenoyl)-L-cysteine + H+ => CO2 + Pantetheine 4-phosphate  (cytosol)
   Genes: 170187.11.1273.peg or 170187.11.176.peg

6. Phosphopantetheine Adenylyltransferase (Ec 2.7.7.3)
   ATP + H+ + Pantetheine 4-phosphate => Dephospho-CoA + Diphosphate  (cytosol)
   Genes: 170187.11.2047_15.peg or 170187.11.2048_15.peg

7. Dephospho Coenzyme A Kinase, EC 2.7.1.24
   ATP + Dephospho-CoA => ADP + CoA + H+  (cytosol)
   Genes: 170187.11.1018_12.peg

8. ATP:Pantothenate 4-Phosphotransferase, EC 2.7.1.33
   ATP + pantetheine <=> ADP + H+ + Pantetheine 4-phosphate  (cytosol)
   Genes: 170187.11.875_7.peg

9. (R)-4-Phosphopantothenate:L-Cysteine Ligase Ec:6.3.2.5
   D-4-Phosphopantothenate + CTP + L-cysteine => N-((R)-4-Phosphopantothenoyl)-L-cysteine + CMP + H+ + Diphosphate  (cytosol)
   Genes: 170187.11.1272.peg